One subsystem of SRR9205940.asm1 (Gibbons-Lab/2021_microbiome_course_data), a genome-scale metabolic model of an organism or community that the file does not name: 16 reactions and 23 genes.
The model file names no subsystems; reactions are grouped by the subsystem or pathway that their identifiers have in BiGG, VMH, KEGG or MetaCyc, so a group may be only a fragment of its pathway.

1. AADb
   Acetate + ATP <=> Acetyl-adenylate + Diphosphate  (cytosol)
   Genes: k141_41_47

2. AADa
   Acetyl-adenylate + Coenzyme A <=> Acetyl-CoA + AMP  (cytosol)
   Genes: k141_41_47

3. Acetaldehyde dehydrogenase (acetylating), EC 1.2.1.10
   Acetaldehyde + Coenzyme A + Nicotinamide adenine dinucleotide <=> Acetyl-CoA + H+ + Nicotinamide adenine dinucleotide - reduced  (cytosol)
   Genes: k141_45_5 or k141_83_142

4. Phosphotransacetylase, EC 2.3.1.8
   Acetyl-CoA + Phosphate <=> Acetyl phosphate + Coenzyme A  (cytosol)
   Genes: k141_35_61 or k141_56_21

5. Acetate kinase, EC 2.7.2.1, 2.7.2.15
   Acetate + ATP <=> Acetyl phosphate + ADP  (cytosol)
   Genes: k141_20_17 or k141_35_62

6. Succinyl-CoA:acetate CoA transferase, EC 2.8.3.18
   Acetate + Succinyl-CoA <=> Acetyl-CoA + Succinate  (cytosol)
   Genes: k141_19_45

7. Acetyl-CoA synthetase, EC 6.2.1.1
   Acetate + ATP + Coenzyme A => Acetyl-CoA + AMP + Diphosphate  (cytosol)
   Genes: k141_25_63 or k141_41_47

8. Alcohol dehydrogenase (L-lactaldehyde), EC 1.1.1.21, 1.1.1.6, 1.1.1.78
   L-Lactaldehyde + Nicotinamide adenine dinucleotide <=> H+ + Methylglyoxal + Nicotinamide adenine dinucleotide - reduced  (cytosol)
   Genes: k141_16_25 or k141_77_156

9. Alcohol dehydrogenase (ethanol), EC 1.1.1.1, 1.1.1.71
   Ethanol + Nicotinamide adenine dinucleotide <=> Acetaldehyde + H+ + Nicotinamide adenine dinucleotide - reduced  (cytosol)
   Genes: k141_45_5 or k141_77_156 or k141_83_142

10. Aldose reductase (acetol)
   Acetol cytosol + H+ + Nicotinamide adenine dinucleotide phosphate - reduced => (S)-Propane-1,2-diol + Nicotinamide adenine dinucleotide phosphate  (cytosol)
   Genes: k141_16_10 or k141_16_12

11. D-lactate dehydrogenase, EC 1.1.1.28
   D-Lactate + Nicotinamide adenine dinucleotide <=> H+ + Nicotinamide adenine dinucleotide - reduced + Pyruvate  (cytosol)
   Genes: k141_45_64 or k141_83_101

12. Pyruvate formate lyase, EC 2.3.1.54
   Coenzyme A + Pyruvate => Acetyl-CoA + Formate  (cytosol)
   Genes: k141_69_115 or (k141_69_115 and k141_69_116)

13. Pyruvate flavodoxin oxidoreductase, EC 1.2.7.-, 1.2.7.1
   Coenzyme A + Flavodoxin (oxidized) - obsolete + H+ + Pyruvate => Acetyl-CoA + CO2 + Flavodoxin (reduced) - obsolete  (cytosol)
   Genes: k141_82_92 or (k141_20_173 and k141_82_92)

14. Sodium transport out via ABC system, EC 3.6.3.15, 3.6.3.7
   ATP [cytosol] + H2O [cytosol] + Sodium [cytosol] => ADP [cytosol] + H+ [cytosol] + Sodium [extracellular space] + Phosphate [cytosol]
   Genes: k141_12_37 or (k141_81_66 and k141_81_67)

15. Oxaloacetate decarboxylase, EC 1.1.1.38, 1.1.1.40, 4.1.1.3
   H+ + Oxaloacetate => CO2 + Pyruvate  (cytosol)
   Genes: k141_56_21 or k141_82_48

16. Oxaloacetate decarboxylase sodium pump
   H+ [cytosol] + 2 Sodium [cytosol] + Oxaloacetate [cytosol] => CO2 [cytosol] + 2 Sodium [periplasm] + Pyruvate [cytosol]
   Genes: k141_82_48

Subsystem: Pyruvate metabolism